reduced_model_S27 (LewisLabUCSD/iCHO3K): TRANSPORT, MITOCHONDRIAL (part 2 of 2)
Organism: an organism or community that the file does not name
325 reactions and 73 genes.

reaction | equation | compartment | EC | gene rule | PMID
Mitochondrial Carrier (MC) TCDB:2.A.29.7.2 | isocitrate [mitochondrion] + oxalate [cytosol] <-> isocitrate [cytosol] + oxalate [mitochondrion] | several | - | Slc25a1 | -
Mitochondrial Carrier (MC) TCDB:2.A.29.7.2 | proton [cytosol] + 2-oxoglutarate [mitochondrion] + isocitrate [cytosol] -> proton [mitochondrion] + 2-oxoglutarate [cytosol] + isocitrate [mitochondrion] | several | - | Slc25a1 | -
Mitochondrial Carrier (MC) TCDB:2.A.29.2.7 | 2-oxoglutarate [cytosol] + phosphate [mitochondrion] <-> 2-oxoglutarate [mitochondrion] + phosphate [cytosol] | several | - | Slc25a10 | -
Mitochondrial Carrier (MC) TCDB:2.A.29.7.2 | proton [cytosol] + 2-oxoglutarate [mitochondrion] + citrate [cytosol] -> proton [mitochondrion] + 2-oxoglutarate [cytosol] + citrate [mitochondrion] | several | - | Slc25a1 | -
Mitochondrial Carrier (MC) TCDB:2.A.29.2.1 | 2-oxoglutarate [mitochondrion] + reduced glutathione [cytosol] <-> 2-oxoglutarate [cytosol] + reduced glutathione [mitochondrion] | several | - | Slc25a11 | -
Mitochondrial Carrier (MC) TCDB:2.A.29.2.7 | reduced glutathione [cytosol] + phosphate [mitochondrion] <-> phosphate [cytosol] + reduced glutathione [mitochondrion] | several | - | Slc25a10 | -
Mitochondrial Carrier (MC) TCDB:2.A.29.7.2 | isocitrate [mitochondrion] + phosphoenolpyruvate [cytosol] <-> isocitrate [cytosol] + phosphoenolpyruvate [mitochondrion] | several | - | Slc25a1 | -
Mitochondrial Carrier (MC) TCDB:2.A.29.7.2 | proton [cytosol] + succinate [mitochondrion] + isocitrate [cytosol] -> proton [mitochondrion] + succinate [cytosol] + isocitrate [mitochondrion] | several | - | Slc25a1 | -
Mitochondrial Carrier (MC) TCDB:2.A.29.2.2 | succinate [cytosol] + sulfite [mitochondrion] <-> succinate [mitochondrion] + sulfite [cytosol] | several | - | Slc25a10 | -
Sulfite/malonoate carrier, mitochondrial | sulfite [mitochondrion] + malonate; propanedioate [cytosol] <-> sulfite [cytosol] + malonate; propanedioate [mitochondrion] | several | - | Slc25a10 | -
Pi/malonoate carrier, mitochondrial | phosphate [mitochondrion] + malonate; propanedioate [cytosol] <-> phosphate [cytosol] + malonate; propanedioate [mitochondrion] | several | - | Slc25a10 | -
Sulfate/malonoate carrier, mitochondrial | sulfate [mitochondrion] + malonate; propanedioate [cytosol] <-> sulfate [cytosol] + malonate; propanedioate [mitochondrion] | several | - | Slc25a10 | -
Mitochondrial Carrier (MC) TCDB:2.A.29.7.2 | proton [cytosol] + succinate [mitochondrion] + citrate [cytosol] -> proton [mitochondrion] + succinate [cytosol] + citrate [mitochondrion] | several | - | Slc25a1 | -
Mitochondrial Carrier (MC) TCDB:2.A.29.7.2 | proton [cytosol] + isocitrate [cytosol] + (s)-malate(2-) [mitochondrion] -> proton [mitochondrion] + isocitrate [mitochondrion] + (s)-malate(2-) [cytosol] | several | - | Slc25a1 | -
Mitochondrial Carrier (MC) TCDB:2.A.29.7.2 | proton [cytosol] + isocitrate [cytosol] + oxalate [mitochondrion] -> proton [mitochondrion] + isocitrate [mitochondrion] + oxalate [cytosol] | several | - | Slc25a1 | -
Mitochondrial Carrier (MC) TCDB:2.A.29.2.7 | phosphate [mitochondrion] + oxalate [cytosol] <-> phosphate [cytosol] + oxalate [mitochondrion] | several | - | Slc25a10 | -
Mitochondrial Carrier (MC) TCDB:2.A.29.7.2 | proton [cytosol] + citrate [cytosol] + oxalate [mitochondrion] -> proton [mitochondrion] + citrate [mitochondrion] + oxalate [cytosol] | several | - | Slc25a1 | -
Mitochondrial Carrier (MC) TCDB:2.A.29.7.2 | proton [cytosol] + oxalate [mitochondrion] + cis-aconitate(3-); (1z)-prop-1-ene-1,2,3-tricarboxylat [cytosol] -> proton [mitochondrion] + oxalate [cytosol] + cis-aconitate(3-); (1z)-prop-1-ene-1,2,3-tricarboxylat [mitochondrion] | several | - | Slc25a1 | -
Mitochondrial Carrier (MC) TCDB:2.A.29.7.2 | proton [cytosol] + (s)-malate(2-) [mitochondrion] + cis-aconitate(3-); (1z)-prop-1-ene-1,2,3-tricarboxylat [cytosol] -> proton [mitochondrion] + (s)-malate(2-) [cytosol] + cis-aconitate(3-); (1z)-prop-1-ene-1,2,3-tricarboxylat [mitochondrion] | several | - | Slc25a1 | -
L-glutamine transport via electroneutral transporter | l-glutamine [cytosol] -> l-glutamine [mitochondrion] | several | - | - | -
Glycine betaine transport via diffusion (mitochondria to cytosol) | glycine betaine [mitochondrion] <-> glycine betaine [cytosol] | several | - | - | -
Transport of Glycolate, Mitochondrial | glycolate c2h3o3 [mitochondrion] <-> glycolate c2h3o3 [cytosol] | several | - | - | -
glycerol transport | glycerol [cytosol] <-> glycerol [mitochondrion] | several | - | - | -
guanosine facilated transport in mitochondria | guanosine [cytosol] <-> guanosine [mitochondrion] | several | - | LOC100754792 | -
GTP diffusion in mitochondrion | gtp c10h12n5o14p3 [cytosol] <-> gtp c10h12n5o14p3 [mitochondrion] | several | - | Slc25a36 | -
Hydrogen sulfide diffusion between the cytosol and mitochondria | hydrosulfide [cytosol] -> hydrosulfide [mitochondrion] | several | - | - | -
Transport of 7, 10, 13-Hexadecatrienoic Acid into Cytosol | proton [cytosol] + (z,z,z)-7,10,13-hexadecatrienoic acid [mitochondrion] -> proton [mitochondrion] + (z,z,z)-7,10,13-hexadecatrienoic acid [cytosol] | several | - | Ucp1 | -
7Alpha-Hydroxycholest-4-En-3-One 12Alpha-Hydroxylase | (25r)-3alpha,7alpha,12alpha-trihydroxy-5beta-cholestan-26-oyl coenzyme a [cytosol] <-> (25r)-3alpha,7alpha,12alpha-trihydroxy-5beta-cholestan-26-oyl coenzyme a [mitochondrion] | several | - | LOC100770995 | -
Cholate Coenzyme A Ligase | cholate c [mitochondrion] -> cholate c [cytosol] | several | - | Slc27a5 or Slc27a2 | -
Propanoyl Coenzyme A C-Acyltransferase | 3alpha,7alpha-dihydroxy-5beta-cholestanate [cytosol] <-> 3alpha,7alpha-dihydroxy-5beta-cholestanate [mitochondrion] | several | - | LOC100754813 or Hadhb or Myo5b or Acaa2 | -
HMR_5420 | iron (fe2+) [cytosol] -> iron (fe2+) [mitochondrion] | several | - | Slc25a37 or Slc25a28 | -
HMR 7757 | proton [cytosol] + succinyl coenzyme a [cytosol] <-> proton [mitochondrion] + succinyl-coa [mitochondrion] | several | - | Dbi | -
HMR 7758 | proton [cytosol] + choloyl-coa(4-) [cytosol] <-> proton [mitochondrion] + choloyl-coa(4-) [mitochondrion] | several | - | Dbi | -
Transport of Trans-Delta-2-Heptadecanoic Acid, Mitochondrial | proton [cytosol] + trans-delta-2-heptadecanoic acid [mitochondrion] -> proton [mitochondrion] + trans-delta-2-heptadecanoic acid [cytosol] | several | - | Ucp1 | -
Uncoupling protein | proton [mitochondrial intermembrane space] -> proton [mitochondrion] | several | - | Slc25a14 or Ucp3 or Ucp3 or LOC100758980 or Slc25a14 or Ucp1 or Slc25a27 | -
Indole 3 acetate mitochondrial transport via diffusion | indole 3 acetate c10h8no2 [cytosol] <-> indole 3 acetate c10h8no2 [mitochondrion] | several | - | - | -
inosine facilated transport in mitochondria | inosine [cytosol] <-> inosine [mitochondrion] | several | - | LOC100754792 | -
ITP diffusion in mitochondrion | itp c10h11n4o14p3 [cytosol] <-> itp(3-) [mitochondrion] | several | - | Slc25a36 | -
L-lactate transport, mitochondrial | proton [cytosol] + (s)-lactate [cytosol] <-> proton [mitochondrion] + (s)-lactate [mitochondrion] | several | - | Slc16a1 | -
Lysine mitochondrial transport via ornithine carrier | proton [mitochondrion] + l-lysinium(1+) [cytosol] <-> proton [cytosol] + l-lysinium(1+) [mitochondrion] | several | - | Slc25a15 | -
sodium proton antiporter (H:NA is 1:1) | proton [mitochondrion] + sodium [cytosol] <-> proton [cytosol] + sodium (1+) [mitochondrion] | several | - | Slc9b2 | -
calcium / sodium antiporter (1:3), mitochondrial | 3 sodium [cytosol] + calcium(2+) [mitochondrion] <-> calcium [cytosol] + 3 sodium (1+) [mitochondrion] | several | - | Slc8a3 or Slc8a1 or Slc8a2 | -
AMP, calcium cotransport | amp c10h12n5o7p [cytosol] + calcium [cytosol] -> amp c10h12n5o7p [mitochondrion] + calcium(2+) [mitochondrion] | several | - | Slc25a23 or Slc25a24 or Slc25a25 | -
Transport of 2-hydroxyglutarate, Mitochondrial | sodium [cytosol] + 2-hydroxyglutarate [cytosol] <-> sodium (1+) [mitochondrion] + 2-hydroxyglutarate [mitochondrion] | several | - | - | -
phosphatidylcholine flippase | atp c10h12n5o13p3 [cytosol] + h2o [cytosol] + phosphatidylcholine [mitochondrion] -> proton [cytosol] + phosphate [cytosol] + adp c10h12n5o10p2 [cytosol] + phosphatidylcholine [cytosol] | several | - | (Atp8a1 or Atp8a2 or Atp8b1 or Atp8b2 or Atp8b3 or Atp8b4 or Atp9b or Atp10a or Atp10b or Atp11a or Atp11b or Atp11c) and (Tmem30a or Tmem30b) | -
Heme transport to cytosol via ABC system | atp c10h12n5o13p3 [cytosol] + h2o [cytosol] + protoheme c34h30fen4o4 [mitochondrion] -> proton [cytosol] + phosphate [cytosol] + adp c10h12n5o10p2 [cytosol] + protoheme c34h30fen4o4 [cytosol] | several | - | Abcb7 | -
Transport of Phenylpyruvate via Proton Symport, Mitochondrial | proton [mitochondrion] + phenylpyruvate [mitochondrion] <-> proton [cytosol] + phenylpyruvate [cytosol] | several | - | Mpc1 or Mpc2 | -
phosphate transporter, mitochondrial | proton [cytosol] + phosphate [cytosol] <-> proton [mitochondrion] + phosphate [mitochondrion] | several | - | Slc25a3 | -
Postulated transport reaction | 9-octadecenoyl-coa; cis-9-octadecenoyl-coa [cytosol] <-> 9-octadecenoyl-coa; cis-9-octadecenoyl-coa [mitochondrion] | several | - | - | -
pregnenolone intracellular transport | pregnenolone [cytosol] <-> pregnenolone [mitochondrion] | several | - | - | -
phosphatidylserine flippase | atp c10h12n5o13p3 [cytosol] + h2o [cytosol] + phosphatidylserine [cytosol] -> proton [cytosol] + phosphate [cytosol] + adp c10h12n5o10p2 [cytosol] + phosphatidylserine [mitochondrion] | several | - | Atp8a2 or Atp10a or Atp8a1 | -
pyruvate mitochondrial transport via proton symport | proton [cytosol] + pyruvate [cytosol] <-> pyruvate [mitochondrion] + proton [mitochondrion] | several | - | Slc16a1 | -
pyruvate transport, mitochondrial | pyruvate [cytosol] <-> pyruvate [mitochondrion] | several | - | Mpc1 and Mpc2 | -
Sarcosine transport (mitochondrial) | sarcosine c3h7no2 [cytosol] <-> sarcosine c3h7no2 [mitochondrion] | several | - | - | -
SameRxns016 | octadecenoate (n-c18:1); cis-9-octadecenoate [mitochondrion] <-> octadecenoate (n-c18:1) [extracellular space] | several | - | - | -
SameRxns017 | behenate, docosanoate [mitochondrion] <-> behenate, docosanoate [extracellular space] | several | - | - | -
SameRxns023 | hexacosanoyl-coa (n-c26:0coa) [mitochondrion] <-> hexacosanoyl coa n c260coa c47h82n7o17p3s [cytosol] | several | - | - | -
SameRxns024 | lignocerate; tetracosanoic acid [mitochondrion] <-> lignoceric acid [cytosol] | several | - | - | -
SameRxns026 | nervonyl coa; (z)-tetracos-15-enoyl coa [mitochondrion] <-> nervonyl coenzyme a [cytosol] | several | - | - | -
SameRxns029 | tetracosapentaenoyl coenzyme a, n-3 [mitochondrion] <-> tetracosapentaenoyl coenzyme a, n-3 [cytosol] | several | - | - | -
SameRxns032 | octadecanoate (n-c18:0) [mitochondrion] <-> octadecanoate (n-c18:0) [extracellular space] | several | - | - | -
SameRxns033 | arachidate [mitochondrion] <-> arachidic acid [extracellular space] | several | - | - | -
SameRxns088 | nmn c11h14n2o8p [mitochondrion] <-> nmn c11h14n2o8p [cytosol] | several | - | - | -
SameRxns090 | nicotinate d-ribonucleotide [mitochondrion] <-> nicotinate d-ribonucleotide [cytosol] | several | - | - | -
SameRxns091 | deamino-nad+ [mitochondrion] <-> deamino-nad+ [cytosol] | several | - | - | -
SameRxns100 | didp; 2'-deoxyinosine-5'-diphosphate(3-) [mitochondrion] <-> didp; 2'-deoxyinosine-5'-diphosphate(3-) [cytosol] | several | - | - | -
SameRxns101 | ditp(4-) [mitochondrion] <-> ditp(4-) [cytosol] | several | - | - | -
SameRxns102 | idp(3-) [mitochondrion] <-> idp c10h11n4o11p2 [cytosol] | several | - | - | -
SameRxns105 | IMP [mitochondrion] <-> imp c10h11n4o8p [extracellular space] | several | - | - | -
Thiocyanate transport via diffusion (mitochondrial) | thiocyanate [mitochondrion] -> thiocyanate [cytosol] | several | - | - | -
Transport of 7Z, 10Z-Hexadecadienoic Acid into Cytosol | proton [cytosol] + 7z,10z-hexadecadienoic acid [mitochondrion] -> proton [mitochondrion] + 7z,10z-hexadecadienoic acid [cytosol] | several | - | Ucp1 | -
5,6,7,8-Tetrahydrofolate transport, diffusion, mitochondrial | 5,6,7,8-tetrahydrofolate [cytosol] <-> 5,6,7,8-tetrahydrofolate [mitochondrion] | several | - | - | -
Thiamine monophosphate transport, mitochondrial | h2o [mitochondrion] + thiamin monophosphate [cytosol] <-> h2o [cytosol] + thiamin monophosphate [mitochondrion] | several | - | - | -
Thiamine diphosphate transport in via anion antiport, mitochondria | 2 h2o [mitochondrion] + thiamine diphosphate [cytosol] -> 2 h2o [cytosol] + thiamine diphosphate [mitochondrion] | several | - | Slc25a19 | -
thymd transport | thymidine c10h14n2o5 [cytosol] <-> thymidine c10h14n2o5 [mitochondrion] | several | - | LOC100754792 | -
Uridine facilitated transport in mitochondria | uridine [cytosol] <-> uridine [mitochondrion] | several | - | LOC100754792 | -
UTP diffusion in mitochondrion | Uridine 5'-triphosphate [cytosol] <-> Uridine 5'-triphosphate [mitochondrion] | several | - | Slc25a36 | -
transport of ubiquinol into cytosol | ubiquinol-10 [mitochondrion] <-> ubiquinol-10 [cytosol] | several | - | - | -
transport of ubiquinone into mitochondria | ubiquinone-10 [cytosol] <-> ubiquinone-10 [mitochondrion] | several | - | - | -
Postulated transport reaction | 3-phospho-d-glycerate [mitochondrion] -> 3-phospho-d-glycerate [cytosol] | several | - | - | -
Folate facilitated diffusion, mitochondrial | folate [cytosol] -> folate [mitochondrion] | several | - | Slc25a32 | -
Facilitated diffusion | pantetheine [mitochondrion] <-> pantetheine [cytosol] | several | - | - | -
Tyrosine Vesicular transport | l-tyrosine [cytosol] -> l-tyrosine [mitochondrion] | several | - | - | -
Transport reaction | l-cysteine [cytosol] -> l-cysteine [mitochondrion] | several | - | - | -
Transport reaction | proton [cytosol] + l-phenylalanine [mitochondrion] -> proton [mitochondrion] + l-phenylalanine [cytosol] | several | - | - | -
Glycerol 3 phosphate mitochondrial transport | phosphate [mitochondrion] + glycerol 3-phosphate [cytosol] -> phosphate [cytosol] + glycerol 3-phosphate [mitochondrion] | several | - | Slc37a1 | -
Transport of trans-vaccenate, mitochondrial | trans-vaccenate [peroxisome] <-> trans-vaccenate [mitochondrion] | several | - | - | -
Transport of cervonic acid, mitochondrial | cervonic acid, c22:6 n-3 [peroxisome] <-> cervonic acid, c22:6 n-3 [mitochondrion] | several | - | - | -
Transport of c8:1fatty acyl-carnitine, mitochondrial | c8:1fatty acyl-carnitine, derived from c18:4 [peroxisome] <-> c8:1fatty acyl-carnitine, derived from c18:4 [mitochondrion] | several | - | - | -
Transport of 5beta-cholestan-3alpha,7alpha,12alpha,24(s)-tetrol, mitochondrial | 5beta-cholestan-3alpha,7alpha,12alpha,24(s)-tetrol [cytosol] <-> 5beta-cholestan-3alpha,7alpha,12alpha,24(s)-tetrol [mitochondrion] | several | - | - | -
Transport of 5beta-cholestane-3alpha,7alpha,24-triol, mitochondrial | 5beta-cholestane-3alpha,7alpha,24-triol [cytosol] <-> 5beta-cholestane-3alpha,7alpha,24-triol [mitochondrion] | several | - | - | -
Transport of tetrahca, mitochondrial | tetrahca [cytosol] <-> tetrahca [mitochondrion] | several | - | - | -
Transport of 3,7,24thca, mitochondrial | 3,7,24thca [cytosol] <-> 3,7,24thca [mitochondrion] | several | - | - | -
HMR 8505 | (s)-lactaldehyde [cytosol] <-> (s)-lactaldehyde [mitochondrion] | several | - | - | -
HMR 8510 | (r)-s-lactoylglutathionate(1-) [cytosol] <-> (r)-s-lactoylglutathionate(1-) [mitochondrion] | several | - | - | -
HMR_8562 | indole 3 acetaldehyde c10h9no [cytosol] <-> indole 3 acetaldehyde c10h9no [mitochondrion] | several | - | - | -
Transport of Phosphatidyl Glycerol Phosphate, Mitochondrial | phosphatidyl glycerol phosphate [mitochondrion] <-> phosphatidyl glycerol phosphate [cytosol] | several | - | - | -
Transport of Phosphatidylglycerol, Endoplasmatic Reticulum | phosphatidylglycerol(1-) [mitochondrion] <-> phosphatidylglycerol(1-) [cytosol] | several | - | - | -
HMR 0587 | cardiolipin [cytosol] <-> cardiolipin [mitochondrion] | several | - | - | -
cysteinesulfinate-aspartate mitochondrial shuttle | l-aspartate(1-) [cytosol] + 3-sulfino-l-alanine [mitochondrion] <-> l-aspartate(1-) [mitochondrion] + 3-sulfino-l-alanine [cytosol] | several | - | Slc25a13 or Slc25a12 | -
aspartate-glutamate mitochondrial shuttle | proton [cytosol] + l-aspartate(1-) [mitochondrion] + l-glutamate(1-) [cytosol] <-> l-aspartate(1-) [cytosol] + proton [mitochondrion] + l-glutamate(1-) [mitochondrion] | several | - | Slc25a12 or Slc25a13 | -
L-glutamate reversible transport via proton symport, mitochondrial | proton [cytosol] + l-glutamate(1-) [cytosol] <-> proton [mitochondrion] + l-glutamate(1-) [mitochondrion] | several | - | Slc25a18 or Slc25a22 | -
Facilitated diffusion | l-glutamate(1-) [mitochondrion] + l-proline [cytosol] <-> l-glutamate(1-) [cytosol] + l-proline [mitochondrion] | several | - | - | -
HMR 3864 | proton [cytosol] + l-glutamate(1-) [cytosol] + 3-sulfino-l-alanine [mitochondrion] -> proton [mitochondrion] + l-glutamate(1-) [mitochondrion] + 3-sulfino-l-alanine [cytosol] | several | - | Slc25a13 or Slc25a12 | -
dADP transport via dCDP antiport | dadp c10h12n5o9p2 [cytosol] + dcdp c9h12n3o10p2 [mitochondrion] <-> dadp c10h12n5o9p2 [mitochondrion] + dcdp c9h12n3o10p2 [cytosol] | several | - | Slc25a19 | -
dADP transport via dGDP antiport | dadp c10h12n5o9p2 [cytosol] + dgdp c10h12n5o10p2 [mitochondrion] <-> dgdp c10h12n5o10p2 [cytosol] + dadp c10h12n5o9p2 [mitochondrion] | several | - | Slc25a19 | -
Transport of dUDP via dADP Antiport | dadp c10h12n5o9p2 [mitochondrion] + dudp c9h11n2o11p2 [cytosol] -> dadp c10h12n5o9p2 [cytosol] + dudp c9h11n2o11p2 [mitochondrion] | several | - | Slc25a19 | -
dADP transport via ADP antiport | adp c10h12n5o10p2 [mitochondrion] + dadp c10h12n5o9p2 [cytosol] -> adp c10h12n5o10p2 [cytosol] + dadp c10h12n5o9p2 [mitochondrion] | several | - | Slc25a19 | -
Transport of dTDP via dADP Antiport | dadp c10h12n5o9p2 [mitochondrion] + dtdp c10h13n2o11p2 [cytosol] -> dadp c10h12n5o9p2 [cytosol] + dtdp c10h13n2o11p2 [mitochondrion] | several | - | Slc25a19 | -
dADP transport via ATP antiport | atp c10h12n5o13p3 [mitochondrion] + dadp c10h12n5o9p2 [cytosol] -> atp c10h12n5o13p3 [cytosol] + dadp c10h12n5o9p2 [mitochondrion] | several | - | Slc25a19 | -
Transport of dCDP via dADP Antiport | dadp c10h12n5o9p2 [mitochondrion] + dcdp c9h12n3o10p2 [cytosol] -> dadp c10h12n5o9p2 [cytosol] + dcdp c9h12n3o10p2 [mitochondrion] | several | - | Slc25a19 | -
dADP transport via dUDP antiport | dadp c10h12n5o9p2 [cytosol] + dudp c9h11n2o11p2 [mitochondrion] <-> dadp c10h12n5o9p2 [mitochondrion] + dudp c9h11n2o11p2 [cytosol] | several | - | Slc25a19 | -
Transport of dGDP via dADP Antiport | dgdp c10h12n5o10p2 [cytosol] + dadp c10h12n5o9p2 [mitochondrion] -> dadp c10h12n5o9p2 [cytosol] + dgdp c10h12n5o10p2 [mitochondrion] | several | - | Slc25a19 | -
dADP transport via dTDP antiport | dadp c10h12n5o9p2 [cytosol] + dtdp c10h13n2o11p2 [mitochondrion] <-> dadp c10h12n5o9p2 [mitochondrion] + dtdp c10h13n2o11p2 [cytosol] | several | - | Slc25a19 | -
dUTP transport via dADP antiport | dadp c10h12n5o9p2 [mitochondrion] + dutp c9h11n2o14p3 [cytosol] -> dadp c10h12n5o9p2 [cytosol] + dutp c9h11n2o14p3 [mitochondrion] | several | - | Slc25a19 | -
dTTP transport via dADP antiport | dadp c10h12n5o9p2 [mitochondrion] + dttp c10h13n2o14p3 [cytosol] -> dadp c10h12n5o9p2 [cytosol] + dttp c10h13n2o14p3 [mitochondrion] | several | - | Slc25a19 | -
dCTP transport via dADP antiport | dctp c9h12n3o13p3 [cytosol] + dadp c10h12n5o9p2 [mitochondrion] -> dadp c10h12n5o9p2 [cytosol] + dctp c9h12n3o13p3 [mitochondrion] | several | - | Slc25a19 | -
dGTP transport via dADP antiport | dgtp c10h12n5o13p3 [cytosol] + dadp c10h12n5o9p2 [mitochondrion] -> dadp c10h12n5o9p2 [cytosol] + dgtp c10h12n5o13p3 [mitochondrion] | several | - | Slc25a19 | -
dATP transport via dADP antiport | datp c10h12n5o12p3 [cytosol] + dadp c10h12n5o9p2 [mitochondrion] -> dadp c10h12n5o9p2 [cytosol] + datp c10h12n5o12p3 [mitochondrion] | several | - | Slc25a19 | -
dUDP transport via dTDP antiport | dtdp c10h13n2o11p2 [mitochondrion] + dudp c9h11n2o11p2 [cytosol] <-> dtdp c10h13n2o11p2 [cytosol] + dudp c9h11n2o11p2 [mitochondrion] | several | - | Slc25a19 | -
dTDP transport via ATP antiport | atp c10h12n5o13p3 [mitochondrion] + dtdp c10h13n2o11p2 [cytosol] -> atp c10h12n5o13p3 [cytosol] + dtdp c10h13n2o11p2 [mitochondrion] | several | - | Slc25a19 | -
dTDP transport via dGTP antiport | dgdp c10h12n5o10p2 [mitochondrion] + dtdp c10h13n2o11p2 [cytosol] <-> dgdp c10h12n5o10p2 [cytosol] + dtdp c10h13n2o11p2 [mitochondrion] | several | - | Slc25a19 | -
dUDP transport via dGDP antiport | dgdp c10h12n5o10p2 [mitochondrion] + dudp c9h11n2o11p2 [cytosol] <-> dgdp c10h12n5o10p2 [cytosol] + dudp c9h11n2o11p2 [mitochondrion] | several | - | Slc25a19 | -
dCDP transport via dGDP antiport | dcdp c9h12n3o10p2 [cytosol] + dgdp c10h12n5o10p2 [mitochondrion] <-> dgdp c10h12n5o10p2 [cytosol] + dcdp c9h12n3o10p2 [mitochondrion] | several | - | Slc25a19 | -
dUDP transport via dCDP antiport | dcdp c9h12n3o10p2 [mitochondrion] + dudp c9h11n2o11p2 [cytosol] <-> dcdp c9h12n3o10p2 [cytosol] + dudp c9h11n2o11p2 [mitochondrion] | several | - | Slc25a19 | -
dTDP transport via dCDP antiport | dcdp c9h12n3o10p2 [mitochondrion] + dtdp c10h13n2o11p2 [cytosol] <-> dcdp c9h12n3o10p2 [cytosol] + dtdp c10h13n2o11p2 [mitochondrion] | several | - | Slc25a19 | -
Transport of dCDP via dUDP Antiport | dcdp c9h12n3o10p2 [cytosol] + dudp c9h11n2o11p2 [mitochondrion] -> dcdp c9h12n3o10p2 [mitochondrion] + dudp c9h11n2o11p2 [cytosol] | several | - | Slc25a19 | -
Transport of dGDP via dCDP Antiport | dgdp c10h12n5o10p2 [cytosol] + dcdp c9h12n3o10p2 [mitochondrion] -> dcdp c9h12n3o10p2 [cytosol] + dgdp c10h12n5o10p2 [mitochondrion] | several | - | Slc25a19 | -
Transport of dCDP via dTDP Antiport | dcdp c9h12n3o10p2 [cytosol] + dtdp c10h13n2o11p2 [mitochondrion] -> dcdp c9h12n3o10p2 [mitochondrion] + dtdp c10h13n2o11p2 [cytosol] | several | - | Slc25a19 | -
dATP transport via dCDP antiport | datp c10h12n5o12p3 [cytosol] + dcdp c9h12n3o10p2 [mitochondrion] -> datp c10h12n5o12p3 [mitochondrion] + dcdp c9h12n3o10p2 [cytosol] | several | - | Slc25a19 | -
dCDP transport via ADP antiport | adp c10h12n5o10p2 [mitochondrion] + dcdp c9h12n3o10p2 [cytosol] -> adp c10h12n5o10p2 [cytosol] + dcdp c9h12n3o10p2 [mitochondrion] | several | - | Slc25a19 | -
dUTP transport via dCDP antiport | dcdp c9h12n3o10p2 [mitochondrion] + dutp c9h11n2o14p3 [cytosol] -> dcdp c9h12n3o10p2 [cytosol] + dutp c9h11n2o14p3 [mitochondrion] | several | - | Slc25a19 | -
dCDP transport via ATP antiport | atp c10h12n5o13p3 [mitochondrion] + dcdp c9h12n3o10p2 [cytosol] -> atp c10h12n5o13p3 [cytosol] + dcdp c9h12n3o10p2 [mitochondrion] | several | - | Slc25a19 | -
dTTP transport via dCDP antiport | dcdp c9h12n3o10p2 [mitochondrion] + dttp c10h13n2o14p3 [cytosol] -> dcdp c9h12n3o10p2 [cytosol] + dttp c10h13n2o14p3 [mitochondrion] | several | - | Slc25a19 | -
dCTP transport via dCDP antiport | dctp c9h12n3o13p3 [cytosol] + dcdp c9h12n3o10p2 [mitochondrion] -> dctp c9h12n3o13p3 [mitochondrion] + dcdp c9h12n3o10p2 [cytosol] | several | - | Slc25a19 | -
dGTP transport via dCDP antiport | dgtp c10h12n5o13p3 [cytosol] + dcdp c9h12n3o10p2 [mitochondrion] -> dgtp c10h12n5o13p3 [mitochondrion] + dcdp c9h12n3o10p2 [cytosol] | several | - | Slc25a19 | -
dTDP transport via ADP antiport | adp c10h12n5o10p2 [mitochondrion] + dtdp c10h13n2o11p2 [cytosol] -> adp c10h12n5o10p2 [cytosol] + dtdp c10h13n2o11p2 [mitochondrion] | several | - | Slc25a19 | -
Transport of dGDP via dTDP Antiport | dgdp c10h12n5o10p2 [cytosol] + dtdp c10h13n2o11p2 [mitochondrion] -> dgdp c10h12n5o10p2 [mitochondrion] + dtdp c10h13n2o11p2 [cytosol] | several | - | Slc25a19 | -
dUTP transport via dGDP antiport | dgdp c10h12n5o10p2 [mitochondrion] + dutp c9h11n2o14p3 [cytosol] -> dgdp c10h12n5o10p2 [cytosol] + dutp c9h11n2o14p3 [mitochondrion] | several | - | Slc25a19 | -
dGDP transport via ATP antiport | atp c10h12n5o13p3 [mitochondrion] + dgdp c10h12n5o10p2 [cytosol] -> atp c10h12n5o13p3 [cytosol] + dgdp c10h12n5o10p2 [mitochondrion] | several | - | Slc25a19 | -
dTTP transport via dGDP antiport | dgdp c10h12n5o10p2 [mitochondrion] + dttp c10h13n2o14p3 [cytosol] -> dgdp c10h12n5o10p2 [cytosol] + dttp c10h13n2o14p3 [mitochondrion] | several | - | Slc25a19 | -
Transport of dGDP via dUDP Antiport | dgdp c10h12n5o10p2 [cytosol] + dudp c9h11n2o11p2 [mitochondrion] -> dgdp c10h12n5o10p2 [mitochondrion] + dudp c9h11n2o11p2 [cytosol] | several | - | Slc25a19 | -
dCTP transport via dGDP antiport | dctp c9h12n3o13p3 [cytosol] + dgdp c10h12n5o10p2 [mitochondrion] -> dgdp c10h12n5o10p2 [cytosol] + dctp c9h12n3o13p3 [mitochondrion] | several | - | Slc25a19 | -
Mitochondrial Carrier (MC) TCDB:2.A.29.16.1 | adp c10h12n5o10p2 [mitochondrion] + dgdp c10h12n5o10p2 [cytosol] -> adp c10h12n5o10p2 [cytosol] + dgdp c10h12n5o10p2 [mitochondrion] | several | - | Slc25a19 | -
dGTP transport via dGDP antiport | dgtp c10h12n5o13p3 [cytosol] + dgdp c10h12n5o10p2 [mitochondrion] -> dgdp c10h12n5o10p2 [cytosol] + dgtp c10h12n5o13p3 [mitochondrion] | several | - | Slc25a19 | -
dATP transport via dGDP antiport | datp c10h12n5o12p3 [cytosol] + dgdp c10h12n5o10p2 [mitochondrion] -> dgdp c10h12n5o10p2 [cytosol] + datp c10h12n5o12p3 [mitochondrion] | several | - | Slc25a19 | -
dUDP transport via ADP antiport | adp c10h12n5o10p2 [mitochondrion] + dudp c9h11n2o11p2 [cytosol] -> adp c10h12n5o10p2 [cytosol] + dudp c9h11n2o11p2 [mitochondrion] | several | - | Slc25a19 | -
Transport of dTDP via dUDP Antiport | dtdp c10h13n2o11p2 [cytosol] + dudp c9h11n2o11p2 [mitochondrion] -> dtdp c10h13n2o11p2 [mitochondrion] + dudp c9h11n2o11p2 [cytosol] | several | - | Slc25a19 | -
dUTP transport via dTDP antiport | dtdp c10h13n2o11p2 [mitochondrion] + dutp c9h11n2o14p3 [cytosol] -> dtdp c10h13n2o11p2 [cytosol] + dutp c9h11n2o14p3 [mitochondrion] | several | - | Slc25a19 | -
dTTP transport via dTDP antiport | dtdp c10h13n2o11p2 [mitochondrion] + dttp c10h13n2o14p3 [cytosol] -> dtdp c10h13n2o11p2 [cytosol] + dttp c10h13n2o14p3 [mitochondrion] | several | - | Slc25a19 | -
dATP transport via dTDP antiport | datp c10h12n5o12p3 [cytosol] + dtdp c10h13n2o11p2 [mitochondrion] -> datp c10h12n5o12p3 [mitochondrion] + dtdp c10h13n2o11p2 [cytosol] | several | - | Slc25a19 | -
dGTP transport via dTDP antiport | dgtp c10h12n5o13p3 [cytosol] + dtdp c10h13n2o11p2 [mitochondrion] -> dgtp c10h12n5o13p3 [mitochondrion] + dtdp c10h13n2o11p2 [cytosol] | several | - | Slc25a19 | -
dUDP transport via ATP antiport | atp c10h12n5o13p3 [mitochondrion] + dudp c9h11n2o11p2 [cytosol] -> atp c10h12n5o13p3 [cytosol] + dudp c9h11n2o11p2 [mitochondrion] | several | - | Slc25a19 | -
dUTP transport via dUDP antiport | dudp c9h11n2o11p2 [mitochondrion] + dutp c9h11n2o14p3 [cytosol] -> dudp c9h11n2o11p2 [cytosol] + dutp c9h11n2o14p3 [mitochondrion] | several | - | Slc25a19 | -
dTTP transport via dUDP antiport | dudp c9h11n2o11p2 [mitochondrion] + dttp c10h13n2o14p3 [cytosol] -> dudp c9h11n2o11p2 [cytosol] + dttp c10h13n2o14p3 [mitochondrion] | several | - | Slc25a19 | -
dATP transport via dUDP antiport | datp c10h12n5o12p3 [cytosol] + dudp c9h11n2o11p2 [mitochondrion] -> datp c10h12n5o12p3 [mitochondrion] + dudp c9h11n2o11p2 [cytosol] | several | - | Slc25a19 | -
dCTP transport via dUDP antiport | dctp c9h12n3o13p3 [cytosol] + dudp c9h11n2o11p2 [mitochondrion] -> dctp c9h12n3o13p3 [mitochondrion] + dudp c9h11n2o11p2 [cytosol] | several | - | Slc25a19 | -
dGTP transport via dUDP antiport | dgtp c10h12n5o13p3 [cytosol] + dudp c9h11n2o11p2 [mitochondrion] -> dgtp c10h12n5o13p3 [mitochondrion] + dudp c9h11n2o11p2 [cytosol] | several | - | Slc25a19 | -
HMR_2116 | proton [cytosol] + calciol; (+)-vitamin d3 [cytosol] <-> proton [mitochondrion] + calciol; (+)-vitamin d3 [mitochondrion] | several | - | Fosl1 | -
Vitamin D3 transport from mitochondria | calciol; (+)-vitamin d3 [mitochondrion] <-> calciol; (+)-vitamin d3 [cytosol] | several | - | Fosl1 | -
TCDB:2.A.1.13.5 TCDB:2.A.1.13.1 | proton [cytosol] + 2-oxobutanoate [cytosol] -> proton [mitochondrion] + 2-oxobutanoate [mitochondrion] | several | - | Slc16a7 or Slc16a1 | -
TCDB:2.A.1.13.5 TCDB:2.A.1.13.1 | proton [cytosol] + 2-oxobutanoate [mitochondrion] -> proton [mitochondrion] + 2-oxobutanoate [cytosol] | several | - | Slc16a7 or Slc16a1 | -